Glyoxylate and dicarboxylate metabolism in Homo sapiens
Subsystem of Recon2.v04 (opencobra/cobratoolbox), a genome-scale metabolic model of Homo sapiens. It holds 15 reactions and 30 genes.

- H2O + NAD+ + glyoxylate → 2 H+ + NADH + oxalate(2-) in the cytosol. glyoxylate oxidase (EC 1.2.3.5), encoded by (LDHA) or (UEVLD) or (LDHB and LDHA) or (LDHD) or (LDHAL6B) or (LDHB) or (LDHAL6A) or (LDHC) or (LDHD) or (LDHC). PMID 12768081, 9038835, 9604807, 9783918.
- H+ + NADPH + glyoxylate → NADP+ + glycolate in the cytosol. Glycolate dehydrogenase (NADP) (EC 1.1.1.79), encoded by GRHPR. PMID 1252411, 15240345, 2689175.
- H+ + NADPH + glyoxylate → NADP+ + glycolate in the mitochondrion. Glycolate dehydrogenase (NADP), mitochondrial (EC 1.1.1.79), no gene assigned. PMID 1252411, 15240345, 15849464.
- O2 + glycolate → Hydrogen peroxide + glyoxylate in the peroxisome. Glycolate oxidase, peroxisome (EC 1.1.3.15), encoded by (HAO2) or (HAO1) or (HAO2). PMID 10777549, 4705431, 9038835.
- O2 + H2O + glyoxylate → H+ + Hydrogen peroxide + oxalate(2-) in the peroxisome. glyoxylate oxidase, peroxisomal (EC 1.1.3.15), encoded by (HAO1) or (HAO2) or (HAO2). PMID 10777549, 4705431, 9038835.
- H+ + 3-hydroxypyruvate → CO2 + glycolaldehyde in the cytosol. hydroxypyruvate decarboxylase (EC 4.1.1.40), no gene assigned. PMID 3778681.
- D-Xylulose 1-phosphate ⇌ Dihydroxyacetone phosphate + glycolaldehyde in the cytosol. D-Fructose 1-phosphate D-glyceraldehyde-3-phosphate-lyase (EC 4.1.2.13), encoded by (ALDOA) or (ALDOB) or (ALDOA) or (ALDOC) or (ALDOA). PMID 2996495, 6284103, 6298387.
- H2O + NAD+ + glycolaldehyde → 2 H+ + NADH + glycolate in the cytosol. Glycolaldehyde dehydrogenase (EC 1.2.1.21), encoded by (ALDH3A1) or (ALDH9A1) or (ALDH1A2) or (ALDH3A2) or (ALDH3B2) or (ALDH1A2) or (ALDH3B1) or (ALDH1A1) or (ALDH1A2) or (ALDH7A1) or (ALDH1A3). PMID 11434452.
- H+ + 3-hydroxypyruvate → CO2 + glycolaldehyde in the mitochondrion. hydroxypyruvate decarboxylase, mitochondria (EC 4.1.1.40), no gene assigned. PMID 3778681.
- H2O + NAD+ + glycolaldehyde → 2 H+ + NADH + glycolate in the mitochondrion. Glycolaldehyde dehydrogenase, mitochondrial (EC 1.2.1.3), encoded by (ALDH6A1) or (ALDH5A1) or (ALDH4A1) or (ALDH18A1) or (ALDH2) or (ALDH5A1) or (ALDH1B1) or (ALDH4A1). PMID 11434452, 9038835.
- 3 H+ + NADH + 2 3-hydroxypyruvate → NAD+ + 2 (S)-Glycerate in the cytosol. hydroxypyruvate reductase (NADH) (EC 1.1.1.27), encoded by (LDHC) or (LDHD) or (LDHB) or (LDHAL6A) or (LDHB and LDHA) or (LDHAL6B) or (LDHA) or (LDHD) or (LDHC). PMID 14635115, 5635456.
- H+ + NADPH + 3-hydroxypyruvate → NADP+ + D-glycerate in the cytosol. Hydroxypyruvate reductase (NADPH) (EC 1.1.1.79), encoded by GRHPR. PMID 2689175, 9038835.
- ATP + D-glycerate → ADP + H+ + D-Glycerate 2-phosphate in the cytosol. glycerate kinase (EC 2.7.1.31), no gene assigned. PMID 9038835.
- ATP + D-xylulose → ADP + H+ + D-Xylulose 1-phosphate in the cytosol. ketohexokinase (D-xylulose) (EC 2.7.1.3), encoded by (KHK) or (KHK). PMID 2996495, 6284103, 6298387.
- H2O + 2-phosphonatoglycolate(3-) → phosphate + glycolate in the cytosol. Phosphoglycolate phosphatase (EC 3.1.3.18), encoded by PGP. PMID 2164460, 6290284.